568813.3 (emmamglass/PATHGENN): Exchange and demand reactions
Organism: Streptococcus suis SC84
45 reactions.

Boundary reactions, extracellular, both ways: Fe2+; L-Tryptophan; Ca2+; L-Isoleucine; Na+; L-Arginine; BIOT; L-Glutamate; Thyminose; Mg; L-Cysteine; L-Leucine; L-Tyrosine; Nicotinamide; Co2+; L-Methionine; Riboflavin; Cytosine; L-Histidine; Phosphate; Cl-; Folate; K+; Pyridoxol; L-Proline; L-Valine; HYXN; Mn2+; L-Lysine; PAN; L-Alanine; L-Asparagine; L-Aspartate; L-Glutamine; Glycine; L-Phenylalanine; L-Serine; L-Threonine; D-Glucose.
Boundary reactions, cytosol, both ways: H2CO3; Sulfite; Nitrite; NH3; Stachyose.
Boundary reactions, cytosol, leaves the system: Biomass.